One subsystem of Leptolyngbya_sp.O-77 (paromita98/RECONSTRUCTION-OF-GENOME-SCALE-METABOLIC-MODEL), a genome-scale metabolic model of an organism or community that the file does not name: 15 reactions and 1 gene.

- H2O + CELB -> 2 beta-D-Glucose in the cytosol. cellobiose glucohydrolase (EC 3.2.1.21), encoded by NZ_AP017367_1_1322007_1323359.
- H2O + CELB -> 2 D-Glucose in the cytosol. cellobiose glucohydrolase (EC 3.2.1.21), encoded by NZ_AP017367_1_1322007_1323359.
- H2O + alpha-Methyl-D-glucoside <-> D-Glucose + Methanol in the cytosol. beta-glucosidase (methyl-alpha-D-glucoside) (EC 3.2.1.21), encoded by NZ_AP017367_1_1322007_1323359.
- H2O + beta-Methylglucoside <-> D-Glucose + Methanol in the cytosol. beta-glucosidase (EC 3.2.1.21), encoded by NZ_AP017367_1_1322007_1323359.
- H2O + beta-D-Glucosyl-2-coumarinate -> D-Glucose + 2-Coumarinate in the cytosol. beta-D-Glucosyl-2-coumarinate glucohydrolase (EC 3.2.1.21), encoded by NZ_AP017367_1_1322007_1323359.
- H2O + D-Glucoside -> D-Glucose + ROH in the cytosol. D-Glucoside glucohydrolase (EC 3.2.1.21), encoded by NZ_AP017367_1_1322007_1323359.
- H2O + Cyanoglycoside -> D-Glucose + Cyanohydrin in the cytosol. Cyanoglycoside glucohydrolase (EC 3.2.1.21), encoded by NZ_AP017367_1_1322007_1323359.
- H2O + beta-Cellobiose -> 2 beta-D-Glucose in the cytosol. cellobiose glucohydrolase (EC 3.2.1.21), encoded by NZ_AP017367_1_1322007_1323359.
- H2O + alpha-Cellobiose -> 2 ALPHA-D-GLUCOSE in the cytosol. cellobiose glucohydrolase (EC 3.2.1.21), encoded by NZ_AP017367_1_1322007_1323359.
- H2O + Cyanoglycoside -> beta-D-Glucose + Cyanohydrin in the cytosol. Cyanoglycoside glucohydrolase (EC 3.2.1.21), encoded by NZ_AP017367_1_1322007_1323359.
- H2O + Cyanoglycoside -> Cyanohydrin + ALPHA-D-GLUCOSE in the cytosol. Cyanoglycoside glucohydrolase (EC 3.2.1.21), encoded by NZ_AP017367_1_1322007_1323359.
- H2O + beta-D-Glucosyl-2-coumarinate -> beta-D-Glucose + 2-Coumarinate in the cytosol. beta-D-Glucosyl-2-coumarinate glucohydrolase (EC 3.2.1.21), encoded by NZ_AP017367_1_1322007_1323359.
- H2O + beta-D-Glucosyl-2-coumarinate -> 2-Coumarinate + ALPHA-D-GLUCOSE in the cytosol. beta-D-Glucosyl-2-coumarinate glucohydrolase (EC 3.2.1.21), encoded by NZ_AP017367_1_1322007_1323359.
- H2O + Cellulose -> beta-D-Glucose in the cytosol. 1,4-beta-D-Glucan glucohydrolase (EC 3.2.1.21), encoded by NZ_AP017367_1_1322007_1323359.
- 499 H2O + Cellulose-e0 -> 500 D-Glucose in the extracellular space. Extracellular cellulose degradation (EC 3.2.1.21), encoded by NZ_AP017367_1_1322007_1323359.

Subsystem: coumarin biosynthesis (via 2-coumarate)